bin37.mdl (vicru93/Community-scale-metabolic-modelling-in-AD): Pentose phosphate pathway
Organism: an organism or community that the file does not name
5 reactions and 8 genes.
The model file names no subsystems; reactions are grouped by the subsystem or pathway that their identifiers have in BiGG, VMH, KEGG or MetaCyc, so a group may be only a fragment of its pathway.

1. ATP:D-ribose 5-phosphotransferase (rxn00772_c0), EC 2.7.1.15
   ATP + D-Ribose -> ADP + H+ + ribose-5-phosphate  (cytosol)
   Genes: bin37.fa_assembly.RAST.CDS.2735_mRNA and bin37.fa_assembly.RAST.CDS.2735

2. D-ribose-5-phosphate aldose-ketose-isomerase (rxn00777_c0), EC 5.3.1.6
   ribose-5-phosphate <-> D-Ribulose5-phosphate  (cytosol)
   Genes: bin37.fa_assembly.RAST.CDS.1801_mRNA and bin37.fa_assembly.RAST.CDS.1801

3. D-arabino-hex-3-ulose-6-phosphate formaldehyde-lyase (D-ribulose-5-phosphate-forming) (rxn03643_c0), EC 4.1.2.43
   Formaldehyde + D-Ribulose5-phosphate <-> D-arabino-6-Phospho-hex-3-ulose  (cytosol)
   Genes: bin37.fa_assembly.RAST.CDS.621 and bin37.fa_assembly.RAST.CDS.1416

4. ATP:D-ribose-5-phosphate diphosphotransferase (rxn00770_c0), EC 2.7.6.1
   ATP + ribose-5-phosphate <-> AMP + H+ + PRPP  (cytosol)
   Genes: bin37.fa_assembly.RAST.CDS.2655 and bin37.fa_assembly.RAST.CDS.2655_mRNA

5. Deoxyribokinase (rxn01987_c0), EC 2.7.1.15
   ADP + H+ + deoxyribose-5-phosphate <-> ATP + Thyminose  (cytosol)
   Genes: bin37.fa_assembly.RAST.CDS.2735_mRNA and bin37.fa_assembly.RAST.CDS.2735

Genes: bin37.fa_assembly.RAST.CDS.1801_mRNA, bin37.fa_assembly.RAST.CDS.1801, bin37.fa_assembly.RAST.CDS.2735_mRNA, bin37.fa_assembly.RAST.CDS.2735, bin37.fa_assembly.RAST.CDS.621, bin37.fa_assembly.RAST.CDS.1416, bin37.fa_assembly.RAST.CDS.2655, bin37.fa_assembly.RAST.CDS.2655_mRNA